Peptide metabolism in Bacteroides ovatus 3 8 47FAA
Subsystem of AGORA2 Bacteroides ovatus 3 8 47FAA, a genome-scale metabolic model of Bacteroides ovatus 3 8 47FAA, version 2.01. It holds 19 reactions and 5 genes.

1. alpha-amino acid:NAD+ oxidoreductase (deaminating)
   alpha-Amino acid + H2O + NAD+ <=> 2-Oxocarboxylate + NADH + Ammonium  (cytosol)
   Genes: WP_004306821.1

2. Hydrolysis of L-alanyl-L-aspartate, EC 3.4.11.23
   L-alanyl-L-aspartate + H2O <=> L-alanine + L-aspartate  (cytosol)
   Genes: (HMPREF1017_RS00700 or HMPREF1017_RS18885) or (HMPREF1017_RS14640 or HMPREF1017_RS10025)

3. Hydrolysis of L-alanyl-L-glutamine, EC 3.4.11.23
   L-alanyl-L-glutamine + H2O <=> L-alanine + L-glutamine  (cytosol)
   Genes: (HMPREF1017_RS18885 or HMPREF1017_RS00700) or (HMPREF1017_RS14640 or HMPREF1017_RS10025)

4. Hydrolysis of L-alanyl-L-glutamate, EC 3.4.11.23
   L-alanyl-L-glutamate + H2O <=> L-alanine + L-glutamate  (cytosol)
   Genes: (HMPREF1017_RS00700 or HMPREF1017_RS18885) or (HMPREF1017_RS10025 or HMPREF1017_RS14640)

5. Hydrolysis of L-alanylglycine, EC 3.4.11.23
   L-alanylglycine + H2O <=> L-alanine + Glycine  (cytosol)
   Genes: (HMPREF1017_RS00700 or HMPREF1017_RS18885) or (HMPREF1017_RS14640 or HMPREF1017_RS10025)

6. Hydrolysis of L-alanyl-L-histidine, EC 3.4.11.23
   L-alanyl-L-histidine + H2O <=> L-alanine + L-histidine  (cytosol)
   Genes: (HMPREF1017_RS18885 or HMPREF1017_RS00700) or (HMPREF1017_RS10025 or HMPREF1017_RS14640)

7. Hydrolysis of L-alanyl-L-leucine, EC 3.4.11.23
   L-alanyl-L-leucine + H2O <=> L-alanine + L-leucine  (cytosol)
   Genes: (HMPREF1017_RS18885 or HMPREF1017_RS00700) or (HMPREF1017_RS10025 or HMPREF1017_RS14640)

8. Hydrolysis of L-alanyl-L-threonine, EC 3.4.11.23
   L-alanyl-L-threonine + H2O <=> L-alanine + L-threonine  (cytosol)
   Genes: (HMPREF1017_RS18885 or HMPREF1017_RS00700) or (HMPREF1017_RS14640 or HMPREF1017_RS10025)

9. Hydrolysis of L-methionyl-L-alanine, EC 3.4.11.23
   H2O + L-methionyl-L-alanine <=> L-alanine + L-methionine  (cytosol)
   Genes: (HMPREF1017_RS00700 or HMPREF1017_RS18885) or (HMPREF1017_RS10025 or HMPREF1017_RS14640)

10. Hydrolysis of Glycyl-L-methionine, EC 3.4.11.23
   Glycyl-L-methionine + H2O <=> Glycine + L-methionine  (cytosol)
   Genes: (HMPREF1017_RS18885 or HMPREF1017_RS00700) or (HMPREF1017_RS10025 or HMPREF1017_RS14640)

11. Hydrolysis of Glycyl-L-asparagine, EC 3.4.11.23
   Glycyl-L-asparagine + H2O <=> L-asparagine + Glycine  (cytosol)
   Genes: (HMPREF1017_RS00700 or HMPREF1017_RS18885) or (HMPREF1017_RS14640 or HMPREF1017_RS10025)

12. Hydrolysis of Glycyl-L-aspartate, EC 3.4.11.23
   Glycyl-L-aspartate + H2O <=> L-aspartate + Glycine  (cytosol)
   Genes: (HMPREF1017_RS18885 or HMPREF1017_RS00700) or (HMPREF1017_RS10025 or HMPREF1017_RS14640)

13. Hydrolysis of Glycyl-L-glutamine, EC 3.4.11.23
   Glycyl-L-glutamine + H2O <=> L-glutamine + Glycine  (cytosol)
   Genes: (HMPREF1017_RS00700 or HMPREF1017_RS18885) or (HMPREF1017_RS10025 or HMPREF1017_RS14640)

14. Hydrolysis of Glycyl-L-glutamate, EC 3.4.11.23
   Glycyl-L-glutamate + H2O <=> L-glutamate + Glycine  (cytosol)
   Genes: (HMPREF1017_RS18885 or HMPREF1017_RS00700) or (HMPREF1017_RS14640 or HMPREF1017_RS10025)

15. Hydrolysis of Glycylleucine, EC 3.4.11.2
   Glycylleucine + H2O <=> Glycine + L-leucine  (cytosol)
   Genes: (HMPREF1017_RS18885 or HMPREF1017_RS00700) or (HMPREF1017_RS10025 or HMPREF1017_RS14640)

16. Hydrolysis of Glycylphenylalanine, EC 3.4.11.2
   Glycylphenylalanine + H2O <=> Glycine + L-phenylalanine  (cytosol)
   Genes: (HMPREF1017_RS18885 or HMPREF1017_RS00700) or (HMPREF1017_RS14640 or HMPREF1017_RS10025)

17. Hydrolysis of Prolylglycine, EC 3.4.13.18
   Glycylproline + H2O <=> Glycine + L-proline  (cytosol)
   Genes: (HMPREF1017_RS18885 or HMPREF1017_RS00700) or (HMPREF1017_RS10025 or HMPREF1017_RS14640)

18. Hydrolysis of Glycyl-L-tyrosine, EC 3.4.11.23
   Glycyl-L-tyrosine + H2O <=> Glycine + L-tyrosine  (cytosol)
   Genes: (HMPREF1017_RS18885 or HMPREF1017_RS00700) or (HMPREF1017_RS10025 or HMPREF1017_RS14640)

19. Gly-Cys aminopeptidase
   Gly-Cys + H2O => L-cysteine + Glycine  (cytosol)
   Genes: (HMPREF1017_RS18885 or HMPREF1017_RS00700) or (HMPREF1017_RS10025 or HMPREF1017_RS14640)

Genes: WP_004306821.1, HMPREF1017_RS00700, HMPREF1017_RS18885, HMPREF1017_RS14640, HMPREF1017_RS10025